# Cardiolipin Biosynthesis CL(18:2(9Z,12Z)/22:5(7Z,10Z,13Z,16Z,19Z)/20:4(5Z,8Z,11Z,14Z)/20:4(5Z,8Z,11Z,14Z)) (SMP0029512, PW030389)

Organism: Homo sapiens
Category: Metabolite Pathway / Metabolic

## Summary
Cardiolipin (CL) is an important component of the inner mitochondrial membrane where it constitutes about 20% of the total lipid composition. It is essential for the optimal function of numerous enzymes that are involved in mitochondrial energy metabolism. (Wikipedia) Cardiolipin biosynthesis occurs mainly in the mitochondria, but there also exists an alternative synthesis route for CDP-diacylglycerol that takes place in the endoplasmic reticulum. This second route may supplement this pathway. All membrane-localized enzymes are coloured dark green in the image. First, dihydroxyacetone phosphate (or glycerone phosphate) from glycolysis is used by the cytosolic enzyme glycerol-3-phosphate dehydrogenase [NAD(+)] to synthesize sn-glycerol 3-phosphate. Second, the mitochondrial outer membrane enzyme glycerol-3-phosphate acyltransferase esterifies an acyl-group to the sn-1 position of sn-glycerol 3-phosphate to form 1-acyl-sn-glycerol 3-phosphate (lysophosphatidic acid or LPA). Third, the enzyme 1-acyl-sn-glycerol-3-phosphate acyltransferase converts LPA into phosphatidic acid (PA or 1,2-diacyl-sn-glycerol 3-phosphate) by esterifying an acyl-group to the sn-2 position of the glycerol backbone. PA is then transferred to the inner mitochondrial membrane to continue cardiolipin synthesis. Fourth, magnesium-dependent phosphatidate cytidylyltransferase catalyzes the conversion of PA into CDP-diacylglycerol. Fifth, CDP-diacylglycerol--glycerol-3-phosphate 3-phosphatidyltransferase synthesizes phosphatidylglycerophosphate (PGP). Sixth, phosphatidylglycerophosphatase and protein-tyrosine phosphatase dephosphorylates PGP to form phosphatidylglycerol (PG). Last, cardiolipin synthase catalyzes the synthesis of cardiolipin by transferring a phosphatidyl group from a second CDP-diacylglycerol to PG. It requires a divalent metal cation cofactor.

## Steps
1. NADH + Dihydroxyacetone phosphate + Hydrogen Ion => NAD + Glycerol 3-phosphate; catalyst: Glycerol-3-phosphate dehydrogenase [NAD(+)], cytoplasmic (GPD1)
2. Linoleoyl-CoA + Glycerol 3-phosphate => Coenzyme A + LPA(18:2(9Z,12Z)/0:0); catalyst: Glycerol-3-phosphate acyltransferase 1, mitochondrial (GPAM)
3. Clupanodonoyl-CoA + LPA(18:2(9Z,12Z)/0:0) => Coenzyme A + PA(18:2(9Z,12Z)/22:5(7Z,10Z,13Z,16Z,19Z)); catalyst: 1-acyl-sn-glycerol-3-phosphate acyltransferase epsilon (AGPAT5)
4. PA(18:2(9Z,12Z)/22:5(7Z,10Z,13Z,16Z,19Z)) + Cytidine triphosphate => CDP-DG(18:2(9Z,12Z)/22:5(7Z,10Z,13Z,16Z,19Z)) + Pyrophosphate; catalyst: Phosphatidate cytidylyltransferase 2 (CDS2); EC 2.7.7.41
5. CDP-DG(18:2(9Z,12Z)/22:5(7Z,10Z,13Z,16Z,19Z)) + Glycerol 3-phosphate => Cytidine monophosphate + PGP(18:2(9Z,12Z)/22:5(7Z,10Z,13Z,16Z,19Z)); catalyst: CDP-diacylglycerol--glycerol-3-phosphate 3-phosphatidyltransferase, mitochondrial (PGS1); EC 2.7.8.5
6. Water + PGP(18:2(9Z,12Z)/22:5(7Z,10Z,13Z,16Z,19Z)) => PG(18:2(9Z,12Z)/22:5(7Z,10Z,13Z,16Z,19Z)) + Phosphate; catalyst: Phosphatidylglycerophosphatase and protein-tyrosine phosphatase 1 (PTPMT1)
7. PG(18:2(9Z,12Z)/22:5(7Z,10Z,13Z,16Z,19Z)) + CDP-DG(20:4(5Z,8Z,11Z,14Z)/20:4(5Z,8Z,11Z,14Z)) => Cytidine monophosphate + CL(18:2(9Z,12Z)/22:5(7Z,10Z,13Z,16Z,19Z)/20:4(5Z,8Z,11Z,14Z)/20:4(5Z,8Z,11Z,14Z)); catalyst: Cardiolipin synthase (CRLS1)

## Linked pathways
Glycolysis via Dihydroxyacetone phosphate

## Proteins
Phosphatidate cytidylyltransferase 2 (CDS2, O95674); Cardiolipin synthase (CRLS1, Q9UJA2); CDP-diacylglycerol--glycerol-3-phosphate 3-phosphatidyltransferase, mitochondrial (PGS1, Q32NB8); Glycerol-3-phosphate acyltransferase 1, mitochondrial (GPAM, Q9HCL2); Glycerol-3-phosphate dehydrogenase [NAD(+)], cytoplasmic (GPD1, P21695); Phosphatidylglycerophosphatase and protein-tyrosine phosphatase 1 (PTPMT1, Q8WUK0); 1-acyl-sn-glycerol-3-phosphate acyltransferase epsilon (AGPAT5, Q9NUQ2)

## Metabolites
CDP-DG(18:2(9Z,12Z)/22:5(7Z,10Z,13Z,16Z,19Z)); CDP-DG(20:4(5Z,8Z,11Z,14Z)/20:4(5Z,8Z,11Z,14Z)); CL(18:2(9Z,12Z)/22:5(7Z,10Z,13Z,16Z,19Z)/20:4(5Z,8Z,11Z,14Z)/20:4(5Z,8Z,11Z,14Z)); Clupanodonoyl-CoA; Coenzyme A; Cytidine monophosphate; Cytidine triphosphate; Dihydroxyacetone phosphate; Glycerol 3-phosphate; Hydrogen Ion; LPA(18:2(9Z,12Z)/0:0); Linoleoyl-CoA; NAD; NADH; PA(18:2(9Z,12Z)/22:5(7Z,10Z,13Z,16Z,19Z)); PG(18:2(9Z,12Z)/22:5(7Z,10Z,13Z,16Z,19Z)); PGP(18:2(9Z,12Z)/22:5(7Z,10Z,13Z,16Z,19Z)); Phosphate; Pyrophosphate; Water

## References
PMID 16678169, PMID 21173190, PMID 22409430, PMID 18238778, PMID 16460752, PMID 24549054, PMID 7772607, PMID 14702039, PMID 17974005